Nicotinate and nicotinamide metabolism in an organism or community that the file does not name
Subsystem of 1496.5991.PATRIC.KEGGprot.bhi (csbl/cdifficile_diet_interactions), a genome-scale metabolic model of an organism or community that the file does not name. It holds 16 reactions and 17 genes.
The model file names no subsystems; reactions are grouped by the subsystem or pathway that their identifiers have in BiGG, VMH, KEGG or MetaCyc, so a group may be only a fragment of its pathway.
The model names genes by KEGG entries, such as cdf:CD630_07940. These are probably homologs, not this organism's own genes.

1. Nad(+) Synthetase, EC 6.3.1.5, 6.3.5.1
   Deamido-NAD + ATP + NH3 -> AMP + NAD + PPi + 2 H+  (cytosol)
   Genes: cdf:CD630_07940

2. L-Aspartate Oxidase, EC 1.4.3.16
   O2 + L-Aspartate -> Iminoaspartate + H2O2  (cytosol)
   Genes: cdf:CD630_23710

3. Quinolinate Synthase, EC 2.5.1.72
   Glycerone-phosphate + Iminoaspartate -> 2 H2O + Phosphate + H+ + Quinolinate  (cytosol)
   Genes: cdf:CD630_23720

4. Maleamate Amidohydrolase, EC 3.5.1.107
   Maleate + NH3 <-> Maleamate + H2O  (cytosol)
   Genes: hdf:AArcSl_1053

5. Rxnbwi-19.X, EC 2.7.1.23
   ATP + NAD <-> NADP + ADP + H+  (cytosol)
   Genes: cdf:CD630_10490

6. Nicotinamidase, EC 3.5.1.19, 3.5.1.4
   Nicotinamide + H2O <-> Niacin + NH3  (cytosol)
   Genes: fia:NA23_04480

7. Nicotinate D-ribonucleoside:orthophosphate ribosyltransferase, EC 2.4.2.1
   Nicotinate D-ribonucleoside + Phosphate <-> H+ + Niacin + Ribose 1-phosphate  (cytosol)
   Genes: ols:Olsu_1422 or cdc:CD196_1084

8. Nicotinate Phosphoribosyltransferase, EC 2.4.2.11
   PPi + Nicotinate ribonucleotide <-> PRPP + Niacin  (cytosol)
   Genes: aaxa:NCTC10138_01451 or cdf:CD630_35430

9. nicotinate:NADP+ 6-oxidoreductase (hydroxylating), EC 1.17.1.5
   H2O + NADP + Niacin <-> 6-Hydroxynicotinate + NADPH + H+  (cytosol)
   Genes: dor:Desor_1381

10. N-Ribosylnicotinamide:orthophosphate ribosyltransferase, EC 2.4.2.1
   N-Ribosylnicotinamide + Phosphate <-> H+ + Nicotinamide + Ribose 1-phosphate  (cytosol)
   Genes: ols:Olsu_1422 or cdc:CD196_1084

11. N-ribosylnicotinamide ribohydrolase, EC 3.2.2.-, 3.2.2.1
   H2O + N-Ribosylnicotinamide -> beta-D-Ribofuranose + H+ + Nicotinamide  (cytosol)
   Genes: cdf:CD630_16820

12. Nicotinamide ribonucleotide phosphohydrolase, EC 3.1.3.5
   Nicotinamide ribonucleotide + H2O <-> Phosphate + N-Ribosylnicotinamide  (cytosol)
   Genes: tco:Theco_1499 or caqu:CAQU_08040 or cdf:CD630_25370

13. ATP:N-ribosylnicotinamide 5'-phosphotransferase, EC 2.7.1.22
   ATP + N-Ribosylnicotinamide <-> ADP + H+ + Nicotinamide ribonucleotide  (cytosol)
   Genes: smf:Smon_0517

14. Nicotinamide-D-ribonucleotide amidohydrolase, EC 3.5.1.42
   H2O + Nicotinamide ribonucleotide <-> NH3 + Nicotinate ribonucleotide  (cytosol)
   Genes: cdf:CD630_14090

15. Nicotinate D-ribonucleotide phosphohydrolase, EC 3.1.3.5
   H2O + Nicotinate ribonucleotide -> Phosphate + Nicotinate D-ribonucleoside  (cytosol)
   Genes: tco:Theco_1499 or caqu:CAQU_08040 or cdf:CD630_25370

16. ATP:nicotinamide-nucleotide adenylyltransferase, EC 2.7.7.1, 2.7.7.18
   ATP + Nicotinamide ribonucleotide <-> NAD + PPi  (cytosol)

Genes: cdf:CD630_07940, fia:NA23_04480, ols:Olsu_1422, cdc:CD196_1084, cdf:CD630_23710, cdf:CD630_16820, aaxa:NCTC10138_01451, cdf:CD630_35430, tco:Theco_1499, caqu:CAQU_08040, cdf:CD630_25370, hdf:AArcSl_1053, cdf:CD630_10490, smf:Smon_0517, cdf:CD630_14090, dor:Desor_1381, cdf:CD630_23720